Valine, leucine, and isoleucine metabolism in an organism or community that the file does not name
Subsystem of E. coli iJR904 (bioasp/meneco-pp), a genome-scale metabolic model of an organism or community that the file does not name. It holds 10 reactions.
The model file names no subsystems; reactions are grouped by the subsystem or pathway that their identifiers have in BiGG, VMH, KEGG or MetaCyc, so a group may be only a fragment of its pathway.

1. Acetolactate synthase (ACLS), EC 2.2.1.6
   H+ + 2 Pyruvate -> CO2 + (S)-2-Acetolactate  (cytosol)

2. Ketol-acid reductoisomerase (2,3-dihydroxy-3-methylbutanoate) (KARA1), EC 1.1.1.383, 1.1.1.86
   (R)-2,3-Dihydroxy-3-methylbutanoate + NADP+ <-> H+ + NADPH + (S)-2-Acetolactate  (cytosol)

3. Dihydroxy-acid dehydratase (2,3-dihydroxy-3-methylbutanoate) (DHAD1), EC 4.2.1.9
   (R)-2,3-Dihydroxy-3-methylbutanoate -> H2O + 3-Methyl-2-oxobutanoate  (cytosol)

4. 2-isopropylmalate synthase (IPPS), EC 2.3.3.13
   3-Methyl-2-oxobutanoate + Acetyl-CoA + H2O -> H+ + 3-Carboxy-3-hydroxy-4-methylpentanoate + CoA  (cytosol)

5. 2-isopropylmalate hydratase (IPPMIb), EC 4.2.1.33
   2-Isopropylmaleate + H2O <-> 3-Carboxy-3-hydroxy-4-methylpentanoate  (cytosol)

6. Valine transaminase (VALTA), EC 2.6.1.42, 2.6.1.6
   2-Oxoglutarate + val-L <-> glu-L + 3-Methyl-2-oxobutanoate  (cytosol)

7. Isoleucine transaminase (ILETA), EC 2.6.1.42
   2-Oxoglutarate + ile-L <-> glu-L + (S)-3-Methyl-2-oxopentanoate  (cytosol)

8. Leucine transaminase (irreversible) (LEUTAi), EC 2.6.1.42, 2.6.1.6, 2.6.1.67
   4-Methyl-2-oxopentanoate + glu-L -> leu-L + 2-Oxoglutarate  (cytosol)

9. L-threonine deaminase (THRD_L), EC 4.3.1.19
   thr-L -> Ammonium + 2-Oxobutanoate  (cytosol)

10. 2-aceto-2-hydroxybutanoate synthase (ACHBS), EC 2.2.1.6
   2-Oxobutanoate + H+ + Pyruvate -> CO2 + (S)-2-Aceto-2-hydroxybutanoate  (cytosol)